Sphingolipid metabolism in Actinomyces israelii
Subsystem of 1659.4 (emmamglass/PATHGENN), a genome-scale metabolic model of Actinomyces israelii. It holds 4 reactions and 8 genes.
The model file names no subsystems; reactions are grouped by the subsystem or pathway that their identifiers have in BiGG, VMH, KEGG or MetaCyc, so a group may be only a fragment of its pathway.
Identifiers like vir:X953_15095 are KEGG genes, often of other species, which seem to stand in for this genome's matching genes.

reaction | equation | compartment | EC | gene rule | PMID
rxn06798_c: Sulfatide sulfohydrolase | Sulfatide + H2O <=> Sulfate + H+ + Cerebroside | cytosol | 3.1.6.1, 3.1.6.8 | vir:X953_15095 or bvo:Pan97_13920 | -
rxn15443_c: Acylneuraminyl hydrolase | Cerebroside + 5-acetamido-3,5-dideoxy-D-glycero-beta-D-galacto-non-2-ulopyranosonate <=> GM4 + H2O | cytosol | 3.2.1.18 | air:NCTC12972_01330 or air:NCTC12972_01687 | -
rxn33707_c: Digalactosylceramide galactohydrolase | Digalactosylceramide + H2O <=> beta D-Galactose + Cerebroside | cytosol | 3.2.1.22 | air:NCTC12972_01877 or stro:STRMOE7_07355 | -
rxn15402_c: R06099 | LacCer + H2O <=> alpha-D-Galactose + Glucocerebroside | cytosol | 3.2.1.23 | air:NCTC12972_01123 or hyz:AXW84_20265 | -

Genes: air:NCTC12972_01330, air:NCTC12972_01687, vir:X953_15095, bvo:Pan97_13920, air:NCTC12972_01123, hyz:AXW84_20265, air:NCTC12972_01877, stro:STRMOE7_07355